No description (dengxiao01/model_contorl): Tyrosine metabolism
Organism: Aspergillus nidulans FGSC A4
3 reactions and 3 genes.
The model file names no subsystems; reactions are grouped by the subsystem or pathway that their identifiers have in BiGG, VMH, KEGG or MetaCyc, so a group may be only a fragment of its pathway.

reaction | equation | compartment | EC | gene rule | PMID
mnxr100628 | H(+) + 4-maleylacetoacetate <=> homogentisate + O2 | generic compartment 1 | 1.13.11.5 | hmgA;AN1897 | -
mnxr101325 | 4-maleylacetoacetate <=> 4-fumarylacetoacetate | generic compartment 1 | 5.2.1.2 | maiA;AN1895 | -
mnxr99706 | H(+) + acetoacetate + fumarate <=> 4-fumarylacetoacetate + H2O | generic compartment 1 | 3.7.1.2 | fahA;fah;AN1896 | -